One subsystem of SRR9221952.asm1 (Gibbons-Lab/2021_microbiome_course_data), a genome-scale metabolic model of an organism or community that the file does not name: 14 reactions and 9 genes.
The model file names no subsystems; reactions are grouped by the subsystem or pathway that their identifiers have in BiGG, VMH, KEGG or MetaCyc, so a group may be only a fragment of its pathway.

1. Tetrahydrodipicolinate acetyltransferase, EC 2.3.1.-, 2.3.1.89
   Acetyl-CoA + H2O + 2,3,4,5-Tetrahydrodipicolinate ⇌ N Acetyl L 2 amino 6 oxopimelate + CoA  (cytosol)
   Genes: k141_1202_12
   Rhea 13085, 13086; KEGG R04364; MetaNetX MNXR95864

2. Acetyl L L diaminopimelate aminotransferase
   N Acetyl L 2 amino 6 oxopimelate + L-Glutamate → N6 Acetyl LL 2 6 diaminopimelate + 2-Oxoglutarate  (cytosol)
   Genes: k141_393_34
   MetaNetX MNXR95903

3. N6 acetyl LL 2 6 diaminoheptanedioate amidohydrolase
   N6 Acetyl LL 2 6 diaminopimelate + H2O ⇌ LL-2,6-Diaminoheptanedioate + Acetate  (cytosol)
   Genes: k141_590_26
   MetaNetX MNXR95477

4. Histidinol phosphate transaminase, EC 2.6.1.9
   L-Glutamate + 3-(Imidazol-4-yl)-2-oxopropyl phosphate ⇌ 2-Oxoglutarate + L-Histidinol phosphate  (cytosol)
   Genes: k141_970_1
   Rhea 23744, 23745; KEGG R03243; MetaNetX MNXR95852

5. 3 hydroxyisobutyrate dehydrogenase
   3-Hydroxy-2-methylpropanoate + NAD+ → 2-Methyl-3-oxopropanoate + H+ + NADH  (cytosol)
   Genes: k141_149_27
   MetaNetX MNXR100632

6. Imidazole glycerol 3 phosphate synthase, EC 2.4.2.-, 4.1.3.-
   L-Glutamine + 5-[(5-phospho-1-deoxyribulos-1-ylamino)methylideneamino]-1-(5-phosphoribosyl)imidazole-4-carboxamide → 5-Amino-1-(5-Phospho-D-ribosyl)imidazole-4-carboxamide + D-erythro-1-(Imidazol-4-yl)glycerol 3-phosphate + L-Glutamate + H+  (cytosol)
   Rhea 24793, 24794; KEGG R04558; MetaNetX MNXR100811

7. Imidazoleglycerol phosphate dehydratase, EC 4.2.1.19
   D-erythro-1-(Imidazol-4-yl)glycerol 3-phosphate → H2O + 3-(Imidazol-4-yl)-2-oxopropyl phosphate  (cytosol)
   Rhea 11040, 11041; KEGG R03457; MetaNetX MNXR100813

8. Ornithine transacetylase, EC 2.3.1.35
   N2-Acetyl-L-ornithine + L-Glutamate ⇌ N-Acetyl-L-glutamate + L Ornithine  (cytosol)
   Genes: k141_165_2
   Rhea 15349, 15350; KEGG R02282; MetaNetX MNXR102221

9. Imidazolonepropionase, EC 3.5.2.7
   4-Imidazolone-5-propanoate + H2O → N-Formimidoyl-L-glutamate  (cytosol)
   Genes: k141_395_27
   Rhea 23660, 23661; KEGG R02288; MetaNetX MNXR100896

10. Sulfinoalanine decarboxylase, EC 4.1.1.15, 4.1.1.29
   L-Cysteate + H+ → CO2 + Taurine  (cytosol)
   Rhea 25221, 25222; KEGG R01682; MetaNetX MNXR101032

11. L methionine R oxide reductase  trdrd
   L methionine R oxide + Reduced thioredoxin → H2O + L-Methionine + Oxidized thioredoxin  (cytosol)
   Genes: k141_97_57
   MetaNetX MNXR101485

12. L methionine R oxide  H2O2
   Hydrogen peroxide + L-Methionine → H2O + L methionine R oxide  (cytosol)
   Genes: k141_97_57
   MetaNetX MNXR101486

13. L methionine S oxide reductase  H2O2
   Hydrogen peroxide + L-Methionine → H2O + L Methionine S oxide  (cytosol)
   Genes: k141_920_170
   MetaNetX MNXR101479

14. L methionine S oxide reductase  trdrd, EC 1.8.4.13, 1.8.4.14
   L Methionine S oxide + Reduced thioredoxin → H2O + L-Methionine + Oxidized thioredoxin  (cytosol)
   Genes: k141_920_170 or k141_97_57
   KEGG R02025; MetaNetX MNXR101484

Genes: k141_590_26, k141_1202_12, k141_393_34, k141_149_27, k141_970_1, k141_395_27, k141_97_57, k141_920_170, k141_165_2

Subsystem: Amino acids and related molecules